Vitamin B6 metabolism in Peptoniphilus coxii DNF00729
Subsystem of AGORA2 Peptoniphilus coxii DNF00729, a genome-scale metabolic model of Peptoniphilus coxii DNF00729, version 2.01. It holds 4 reactions and 4 genes.
Reactions are grouped by the subsystem they have in other AGORA2 strains.

1. Erythrose 4-phosphate dehydrogenase, EC 1.2.1.72
   D-Erythrose 4-phosphate + H2O + NAD+ <=> 4-Phospho-D-erythronate + 2 H+ + NADH  (cytoplasm)
   Genes: HMPREF1863_RS02700

2. Pyridoxine biosynthesis glutamine amidotransferase, EC 2.4.2.-
   Glyceraldehyde 3-phosphate + L-glutamine + D-ribulose 5-phosphate(2-) => L-glutamate + 3 H2O + H+ + phosphate + Pyridoxal 5-phosphate  (cytoplasm)
   Genes: HMPREF1863_RS08425

3. O-Phospho-4-hydroxy-L-threonine:2-oxoglutarate aminotransferase, EC 2.6.1.52
   L-glutamate + 2-Oxo-3-hydroxy-4-phosphobutanoate <=> 2-Oxoglutarate + O-Phospho-4-hydroxy-L-threonine  (cytoplasm)
   Genes: HMPREF1863_RS05315

4. 4-Hydroxy-L-threonine synthase, EC 4.2.3.1
   H2O + O-Phospho-4-hydroxy-L-threonine => 4-Hydroxy-L-threonine + phosphate  (cytoplasm)
   Genes: HMPREF1863_RS03385

Genes: HMPREF1863_RS03385, HMPREF1863_RS02700, HMPREF1863_RS05315, HMPREF1863_RS08425